One subsystem of AGORA 1.03 Enterococcus casseliflavus ATCC 12755, a genome-scale metabolic model of Enterococcus casseliflavus ATCC 12755: 14 reactions and 37 genes.

1. 1,4-beta-D-Glucan glucohydrolase, EC 3.2.1.21, 3.2.1.74
   cellobiose + H2O -> 2 D-glucose  (cytosol)
   Genes: g.3600.peg.421 or g.3600.peg.2693 or g.3600.peg.3198 or g.3600.peg.1893 or g.3600.peg.823 or g.3600.peg.3208 or g.3600.peg.2567 or g.3600.peg.57 or g.3600.peg.1802 or g.3600.peg.3335 or g.3600.peg.2040 or g.3600.peg.3243 or g.3600.peg.1028 or g.3600.peg.3165 or g.3600.peg.3328 or g.3600.peg.1414 or g.3600.peg.2310

2. beta-glucosidase (methyl-alpha-D-glucoside)
   H2O + alpha-Methyl-D-glucoside <-> D-glucose + methanol  (cytosol)
   Genes: g.3600.peg.3335 or g.3600.peg.1802 or g.3600.peg.2040 or g.3600.peg.3165 or g.3600.peg.1028 or g.3600.peg.3243 or g.3600.peg.1414 or g.3600.peg.2310 or g.3600.peg.3328 or g.3600.peg.2693 or g.3600.peg.421 or g.3600.peg.823 or g.3600.peg.1893 or g.3600.peg.3208 or g.3600.peg.3198 or g.3600.peg.2567 or g.3600.peg.57

3. beta-glucosidase
   H2O + beta-Methylglucoside <-> D-glucose + methanol  (cytosol)
   Genes: g.3600.peg.3328 or g.3600.peg.2310 or g.3600.peg.1414 or g.3600.peg.1028 or g.3600.peg.3243 or g.3600.peg.3165 or g.3600.peg.2040 or g.3600.peg.3335 or g.3600.peg.1802 or g.3600.peg.57 or g.3600.peg.2567 or g.3600.peg.3198 or g.3600.peg.3208 or g.3600.peg.1893 or g.3600.peg.823 or g.3600.peg.421 or g.3600.peg.2693

4. Maltose phosphorylase
   Maltose + phosphate <-> beta D-Glucose 1-phosphate + D-glucose  (cytosol)
   Genes: (g.3600.peg.1834 or g.3600.peg.2718 or g.3600.peg.1057 or g.3600.peg.96) and (g.3600.peg.1057 or g.3600.peg.2718 or g.3600.peg.1834 or g.3600.peg.96)

5. alpha,alpha-Trehalose:orthophosphate beta-D-glucosyltransferase
   phosphate + Trehalose <-> beta D-Glucose 1-phosphate + D-glucose  (cytosol)
   Genes: (g.3600.peg.1057 or g.3600.peg.1834 or g.3600.peg.2718 or g.3600.peg.96) and (g.3600.peg.2718 or g.3600.peg.1834 or g.3600.peg.1057 or g.3600.peg.96)

6. 1,4-beta-D-Glucan glucohydrolase, reversible
   cellobiose + H2O <-> 2 beta D-glucose  (cytosol)
   Genes: g.3600.peg.3335 or g.3600.peg.1802 or g.3600.peg.2040 or g.3600.peg.1028 or g.3600.peg.3165 or g.3600.peg.3243 or g.3600.peg.3328 or g.3600.peg.1414 or g.3600.peg.2310 or g.3600.peg.421 or g.3600.peg.2693 or g.3600.peg.3198 or g.3600.peg.3208 or g.3600.peg.823 or g.3600.peg.1893 or g.3600.peg.2567 or g.3600.peg.57

7. beta-fructofuranosidase, EC 3.2.1.26
   H2O + Sucrose 6-phosphate -> D-Fructose + D-Glucose 6-phosphate  (cytosol)
   Genes: g.3600.peg.2508 or g.3600.peg.3292

8. trehalose 6-phosphate:phosphate b-D-glucosyltransferase
   phosphate + alpha,alpha-Trehalose 6-phosphate <-> D-Glucose 1-phosphate + D-Glucose 6-phosphate  (cytosol)
   Genes: g.3600.peg.630

9. 3 phospho D glyceroyl phosphate alpha D glucose 1 phosphate 6 phosphotransferase
   3-Phospho-D-glyceroyl phosphate + D-Glucose 1-phosphate <-> 3-Phospho-D-glycerate + Alpha-D-Glucose 1,6-bisphosphate  (cytosol)
   Genes: g.3600.peg.1125

10. glycogen synthase (ADPGlc), EC 2.4.1.21
   ADP alpha-D-glucoside(2-) -> ADP + Glycogen + H+  (cytosol)
   Genes: g.3600.peg.1632

11. glycogen phosphorylase
   Glycogen + phosphate -> D-Glucose 1-phosphate  (cytosol)
   Genes: g.3600.peg.1511

12. Alpha-Glucosidase, EC 3.2.1.20
   H2O + Maltose -> 2 D-glucose  (cytosol)
   Genes: g.3600.peg.3386 or g.3600.peg.2689 or g.3600.peg.2411 or g.3600.peg.2655 or g.3600.peg.1573

13. maltose-6-phosphate hydrolase
   H2O + Maltose 6-phosphate -> D-Glucose 6-phosphate + D-glucose  (cytosol)
   Genes: g.3600.peg.1729 or g.3600.peg.2993

14. maltose O-acetyltransferase, EC 2.3.1.79
   Acetyl-CoA + Maltose <-> Acetyl-maltose + CoA  (cytosol)
   Genes: g.3600.peg.338 or g.3600.peg.2998 or g.3600.peg.1988

Subsystem: Starch and sucrose metabolism